Primary bile acid biosynthesis in Ligilactobacillus ruminis SPM0211
Subsystem of Lactobacillus ruminis SPM0211 (Tjmoutinho/Lactobacillus), a genome-scale metabolic model of Ligilactobacillus ruminis SPM0211. It holds 6 reactions and 4 genes.
The model file names no subsystems; reactions are grouped by the subsystem or pathway that their identifiers have in BiGG, VMH, KEGG or MetaCyc, so a group may be only a fragment of its pathway.

- H2O + Taurochenodeoxycholate ⇌ Taurine + Chenodiol in the cytosol. chenodeoxycholoyltaurine amidohydrolase (EC 3.5.1.24, 3.5.1.74), encoded by 1040964_._3_._peg_._1919 or 1040964_._3_._peg_._356.
- H2O + Taurocholate ⇌ Taurine + Cholate in the cytosol. Taurocholate amidohydrolase (EC 3.5.1.24), encoded by 1040964_._3_._peg_._1919 or 1040964_._3_._peg_._356.
- H2O + Glycocholate ⇌ Glycine + Cholate in the cytosol. Glycocholate amidohydrolase (EC 3.5.1.24), encoded by 1040964_._3_._peg_._1919 or 1040964_._3_._peg_._356.
- H2O + Glycochenodeoxycholate ⇌ Glycine + Chenodiol in the cytosol. Glycochenodeoxycholate amidohydrolase (EC 3.5.1.24), encoded by 1040964_._3_._peg_._1919 or 1040964_._3_._peg_._356.
- Propionyl-CoA + Choloyl-CoA ⇌ CoA + 3alpha,7alpha,12alpha-Trihydroxy-5beta-24-oxocholestanoyl-CoA in the cytosol. 3alpha,7alpha,12alpha-trihydroxy-5beta-cholanoyl-CoA:propanoyl-CoA C-acyltransferase (EC 2.3.1.176), encoded by 1040964_._3_._peg_._1140 or 1040964_._3_._peg_._1809.
- Propionyl-CoA + Chenodeoxycholoyl-CoA ⇌ CoA + 3alpha,7alpha-Dihydroxy-5beta-24-oxocholestanoyl-CoA in the cytosol. Propanoyl-CoA:acetyl-CoA C-acyltransferase (EC 2.3.1.176), encoded by 1040964_._3_._peg_._1140 or 1040964_._3_._peg_._1809.

Genes: 1040964_._3_._peg_._1919, 1040964_._3_._peg_._356, 1040964_._3_._peg_._1140, 1040964_._3_._peg_._1809